One subsystem of ArabidopsisCoreModel (emilpaulitz/PCM), a genome-scale metabolic model of Arabidopsis thaliana: 5 reactions and 3 genes.
The model file names no subsystems; reactions are grouped by the subsystem or pathway that their identifiers have in BiGG, VMH, KEGG or MetaCyc, so a group may be only a fragment of its pathway.

- H2O + S-Adenosyl-L-homocysteine => L-Homocysteine + Adenosine in the chloroplast. adenosylhomocysteinase (EC 3.3.1.1), encoded by sll1234.
- L-Homocysteine + 5-Methyltetrahydrofolate => H+ + 5,6,7,8-Tetrahydrofolate + L-Methionine in the chloroplast. methionine synthase irreversible (EC 2.1.1.13), encoded by slr0212.
- H2O + ATP + L-Methionine => Orthophosphate + Diphosphate + S-Adenosyl-L-methionine in the chloroplast. methionine adenosyltransferase (EC 2.5.1.6), encoded by sll0927.
- H2O + L-Cystathionine => Pyruvate + Ammonia + L-Homocysteine in the chloroplast. cystathionine b-lyase (EC 4.4.1.18), no gene assigned.
- Acetyl-CoA + L-Homoserine => CoA + O-Acetyl-L-homoserine in the chloroplast. homoserine O-trans-acetylase (EC 2.3.1.31), no gene assigned.

Subsystem: Methionine Metabolism